1307444.5 (emmamglass/PATHGENN): Benzoate degradation
Organism: Fusobacterium hwasookii ChDC F300
4 reactions and 5 genes.
The model file names no subsystems; reactions are grouped by the subsystem or pathway that their identifiers have in BiGG, VMH, KEGG or MetaCyc, so a group may be only a fragment of its pathway.
Identifiers like fhw:RN87_08035 are KEGG genes, often of other species, which seem to stand in for this genome's matching genes.

- NADPH + H+ + Acetoacetyl-CoA <-> (S)-3-Hydroxybutyryl-CoA + NADP in the cytosol. (S)-3-Hydroxybutanoyl-CoA:NADP+ oxidoreductase (EC 1.1.1.157), encoded by fhw:RN87_08035.
- 4-Carboxymuconolactone + H+ -> 3-oxoadipate-enol-lactone + CO2 in the cytosol. 4-Carboxymuconolactone carboxy-lyase (EC 4.1.1.44), encoded by vbc:C5Q97_18630 or rsc:RCFBP_11121.
- Glutaconyl-1-CoA + H+ -> CO2 + Crotonyl-CoA in the cytosol. Glutaconyl Coenzyme A Decarboxylase (EC 4.1.1.70, 7.2.4.e), encoded by fhw:RN87_11195.
- cis,cis-Muconate + H+ <-> (+)-Muconolactone in the cytosol. 2,5-Dihydro-5-oxofuran-2-acetate lyase (decyclizing) (EC 5.5.1.1), encoded by rer:RER_54220.